AGORA2 Parabacteroides goldsteinii DSM 19448 WAL 12034: Glutamate metabolism
Organism: Parabacteroides goldsteinii DSM 19448 WAL 12034
8 reactions and 14 genes.
Reactions are grouped by the subsystem they have in other AGORA2 strains.

1. glutamate racemase (GLUR), EC 5.1.1.3
   D-Glutamate ⇌ L-glutamate  (cytoplasm)
   Genes: HMPREF1535_RS04030
   MetaNetX MNXR31606

2. Glutamine Synthetase (GLNS), EC 6.3.1.2
   ATP + L-glutamate + Ammonium → ADP + L-glutamine + H+ + phosphate  (cytoplasm)
   Genes: HMPREF1535_RS21730 or HMPREF1535_RS16400 or HMPREF1535_RS03235 or HMPREF1535_RS14220
   Rhea 16172; KEGG R00253; MetaNetX MNXR100024

3. glutaminase (GLUN), EC 1.4.1.13, 1.4.7.1, 3.5.1.2, 3.5.1.38, 4.3.3.6, 6.3.4.2, 6.3.5.2, 6.3.5.4, 6.3.5.5
   L-glutamine + H2O → L-glutamate + Ammonium  (cytoplasm)
   Genes: HMPREF1535_RS08425 or HMPREF1535_RS21740
   Rhea 15892; KEGG R00256; MetaNetX MNXR100030

4. Glutamate Decarboxylase (GLUDC), EC 4.1.1.15
   L-glutamate + H+ → 4-Aminobutanoate + CO2  (cytoplasm)
   Genes: HMPREF1535_RS08430
   Rhea 17788; KEGG R00261; MetaNetX MNXR95942

5. glutamate dehydrogenase (NADP) (GLUDy), EC 1.4.1.4
   L-glutamate + H2O + NADP+ ⇌ 2-Oxoglutarate + H+ + NADPH + Ammonium  (cytoplasm)
   Genes: HMPREF1535_RS02300 or HMPREF1535_RS02485
   MetaNetX MNXR82980

6. L-Glutamate:NADP+ oxidoreductase (transaminating) (GLUOX), EC 1.4.1.13
   2 L-glutamate + NADP+ ⇌ 2-Oxoglutarate + L-glutamine + H+ + NADPH  (cytoplasm)
   Genes: HMPREF1535_RS21670 and (HMPREF1535_RS21675 or HMPREF1535_RS04165)
   MetaNetX MNXR31609

7. 1-pyrroline-5-carboxylate dehydrogenase (P5CD), EC 1.5.1.12
   1-Pyrroline-5-carboxylate + 2 H2O + NAD+ → L-glutamate + H+ + NADH  (cytoplasm)
   Genes: HMPREF1535_RS23430
   MetaNetX MNXR69619

8. 1-pyrroline-5-carboxylate dehydrogenase (PUTA3), EC 1.5.1.12
   L-Glutamate 5-semialdehyde + H2O + NAD+ → L-glutamate + 2 H+ + NADH  (cytoplasm)
   Genes: HMPREF1535_RS23430
   MetaNetX MNXR32297